PKT (anicetdji/metabolic-modelling): Transport, Inner Membrane (part 1 of 3)
Organism: Escherichia coli str. K-12 substr. MG1655
366 reactions and 299 genes.
The model file names no subsystems; reactions are grouped by the subsystem or pathway that their identifiers have in BiGG, VMH, KEGG or MetaCyc, so a group may be only a fragment of its pathway.

1. 1,2 diacylglycerol transport via flipping (periplasm to cytoplasm, n-C12:0)
   1,2-Diacyl-sn-glycerol (didodecanoyl, n-C12:0) [periplasm] => 1,2-Diacyl-sn-glycerol (didodecanoyl, n-C12:0) [cytosol]

2. 1,2 diacylglycerol transport via flipping (periplasm to cytoplasm, n-C14:0)
   1,2-Diacyl-sn-glycerol (ditetradecanoyl, n-C14:0) [periplasm] => 1,2-Diacyl-sn-glycerol (ditetradecanoyl, n-C14:0) [cytosol]

3. 1,2 diacylglycerol transport via flipping (periplasm to cytoplasm, n-C14:1)
   1,2-Diacyl-sn-glycerol (ditetradec-7-enoyl, n-C14:1) [periplasm] => 1,2-Diacyl-sn-glycerol (ditetradec-7-enoyl, n-C14:1) [cytosol]

4. 1,2 diacylglycerol transport via flipping (periplasm to cytoplasm, n-C16:0)
   1,2-Diacyl-sn-glycerol (dihexadecanoyl, n-C16:0) [periplasm] => 1,2-Diacyl-sn-glycerol (dihexadecanoyl, n-C16:0) [cytosol]

5. 1,2 diacylglycerol transport via flipping (periplasm to cytoplasm, n-C16:1)
   1,2-Diacyl-sn-glycerol (dihexadec-9-enoyl, n-C16:1) [periplasm] => 1,2-Diacyl-sn-glycerol (dihexadec-9-enoyl, n-C16:1) [cytosol]

6. 1,2 diacylglycerol transport via flipping (periplasm to cytoplasm, n-C18:0)
   1,2-Diacyl-sn-glycerol (dioctadecanoyl, n-C18:0) [periplasm] => 1,2-Diacyl-sn-glycerol (dioctadecanoyl, n-C18:0) [cytosol]

7. 1,2 diacylglycerol transport via flipping (periplasm to cytoplasm, n-C18:1)
   1,2-Diacyl-sn-glycerol (dioctadec-11-enoyl, n-C18:1) [periplasm] => 1,2-Diacyl-sn-glycerol (dioctadec-11-enoyl, n-C18:1) [cytosol]

8. (R)-Propane-1,2-diol facilitated transport (periplasm)
   (R)-Propane-1,2-diol [periplasm] <=> (R)-Propane-1,2-diol [cytosol]

9. (S)-Propane-1,2-diol facilitated transport (periplasm)
   (S)-Propane-1,2-diol [periplasm] <=> (S)-Propane-1,2-diol [cytosol]

10. 1,4-alpha-D-glucan transport via ABC system (periplasm)
   1,4-alpha-D-glucan [periplasm] + ATP [cytosol] + H2O [cytosol] => 1,4-alpha-D-glucan [cytosol] + ADP [cytosol] + H+ [cytosol] + Phosphate [cytosol]
   Genes: malG [b4032] and malE [b4034] and malK [b4035] and malF [b4033]

11. 2,3-diaminopropionate transport in via proton symport
   2,3-diaminopropionate [periplasm] + H+ [periplasm] => 2,3-diaminopropionate [cytosol] + H+ [cytosol]

12. Na+/ 2,3-Dioxo-L-gulonate symport (periplasm)
   2,3-Dioxo-L-gulonate [periplasm] + Sodium [periplasm] => 2,3-Dioxo-L-gulonate [cytosol] + Sodium [cytosol]
   Genes: yiaM [b3577] and yiaO [b3579] and yiaN [b3578]

13. 2-Acyl-sn-glycero-3-phosphatidate (n-C12:0) transporter via facilitated diffusion (periplasm)
   2-dodecanoyl-sn-glycerol 3-phosphate [periplasm] => 2-dodecanoyl-sn-glycerol 3-phosphate [cytosol]
   Genes: lplT [b2835]

14. 2-Acyl-sn-glycero-3-phosphatidate (n-C14:0) transporter via facilitated diffusion (periplasm)
   2-tetradecanoyl-sn-glycerol 3-phosphate [periplasm] => 2-tetradecanoyl-sn-glycerol 3-phosphate [cytosol]
   Genes: lplT [b2835]

15. 2-Acyl-sn-glycero-3-phosphatidate (n-C14:1) transporter via facilitated diffusion (periplasm)
   2-tetradec-7-enoyl-sn-glycerol 3-phosphate [periplasm] => 2-tetradec-7-enoyl-sn-glycerol 3-phosphate [cytosol]
   Genes: lplT [b2835]

16. 2-Acyl-sn-glycero-3-phosphatidate (n-C16:0) transporter via facilitated diffusion (periplasm)
   2-hexadecanoyl-sn-glycerol 3-phosphate [periplasm] => 2-hexadecanoyl-sn-glycerol 3-phosphate [cytosol]
   Genes: lplT [b2835]

17. 2-Acyl-sn-glycero-3-phosphatidate (n-C16:1) transporter via facilitated diffusion (periplasm)
   2-hexadec-9-enoyl-sn-glycerol 3-phosphate [periplasm] => 2-hexadec-9-enoyl-sn-glycerol 3-phosphate [cytosol]
   Genes: lplT [b2835]

18. 2-Acyl-sn-glycero-3-phosphatidate (n-C18:0) transporter via facilitated diffusion (periplasm)
   2-octadecanoyl-sn-glycerol 3-phosphate [periplasm] => 2-octadecanoyl-sn-glycerol 3-phosphate [cytosol]
   Genes: lplT [b2835]

19. 2-Acyl-sn-glycero-3-phosphatidate (n-C18:1) transporter via facilitated diffusion (periplasm)
   2-octadec-11-enoyl-sn-glycerol 3-phosphate [periplasm] => 2-octadec-11-enoyl-sn-glycerol 3-phosphate [cytosol]
   Genes: lplT [b2835]

20. 2-Acyl-sn-glycero-3-phosphoethanolamine (n-C12:0) transporter via facilitated diffusion (periplasm)
   2-Acyl-sn-glycero-3-phosphoethanolamine (n-C12:0) [periplasm] => 2-Acyl-sn-glycero-3-phosphoethanolamine (n-C12:0) [cytosol]
   Genes: lplT [b2835]

21. 2-Acyl-sn-glycero-3-phosphoethanolamine (n-C14:0) transporter via facilitated diffusion (periplasm)
   2-Acyl-sn-glycero-3-phosphoethanolamine (n-C14:0) [periplasm] => 2-Acyl-sn-glycero-3-phosphoethanolamine (n-C14:0) [cytosol]
   Genes: lplT [b2835]

22. 2-Acyl-sn-glycero-3-phosphoethanolamine (n-C14:1) transporter via facilitated diffusion (periplasm)
   2-Acyl-sn-glycero-3-phosphoethanolamine (n-C14:1) [periplasm] => 2-Acyl-sn-glycero-3-phosphoethanolamine (n-C14:1) [cytosol]
   Genes: lplT [b2835]

23. 2-Acyl-sn-glycero-3-phosphoethanolamine (n-C16:0) transporter via facilitated diffusion (periplasm)
   2-Acyl-sn-glycero-3-phosphoethanolamine (n-C16:0) [periplasm] => 2-Acyl-sn-glycero-3-phosphoethanolamine (n-C16:0) [cytosol]
   Genes: lplT [b2835]

24. 2-Acyl-sn-glycero-3-phosphoethanolamine (n-C16:1) transporter via facilitated diffusion (periplasm)
   2-Acyl-sn-glycero-3-phosphoethanolamine (n-C16:1) [periplasm] => 2-Acyl-sn-glycero-3-phosphoethanolamine (n-C16:1) [cytosol]
   Genes: lplT [b2835]

25. 2-Acyl-sn-glycero-3-phosphoethanolamine (n-C18:0) transporter via facilitated diffusion (periplasm)
   2-Acyl-sn-glycero-3-phosphoethanolamine (n-C18:0) [periplasm] => 2-Acyl-sn-glycero-3-phosphoethanolamine (n-C18:0) [cytosol]
   Genes: lplT [b2835]

26. 2-Acyl-sn-glycero-3-phosphoethanolamine (n-C18:1) transporter via facilitated diffusion (periplasm)
   2-Acyl-sn-glycero-3-phosphoethanolamine (n-C18:1) [periplasm] => 2-Acyl-sn-glycero-3-phosphoethanolamine (n-C18:1) [cytosol]
   Genes: lplT [b2835]

27. 2-Acyl-sn-glycero-3-phosphoglycerol (n-C12:0) transporter via facilitated diffusion (periplasm)
   2-Acyl-sn-glycero-3-phosphoglycerol (n-C12:0) [periplasm] => 2-Acyl-sn-glycero-3-phosphoglycerol (n-C12:0) [cytosol]
   Genes: lplT [b2835]

28. 2-Acyl-sn-glycero-3-phosphoglycerol (n-C14:0) transporter via facilitated diffusion (periplasm)
   2-Acyl-sn-glycero-3-phosphoglycerol (n-C14:0) [periplasm] => 2-Acyl-sn-glycero-3-phosphoglycerol (n-C14:0) [cytosol]
   Genes: lplT [b2835]

29. 2-Acyl-sn-glycero-3-phosphoglycerol (n-C14:1) transporter via facilitated diffusion (periplasm)
   2-Acyl-sn-glycero-3-phosphoglycerol (n-C14:1) [periplasm] => 2-Acyl-sn-glycero-3-phosphoglycerol (n-C14:1) [cytosol]
   Genes: lplT [b2835]

30. 2-Acyl-sn-glycero-3-phosphoglycerol (n-C16:0) transporter via facilitated diffusion (periplasm)
   2-Acyl-sn-glycero-3-phosphoglycerol (n-C16:0) [periplasm] => 2-Acyl-sn-glycero-3-phosphoglycerol (n-C16:0) [cytosol]
   Genes: lplT [b2835]

31. 2-Acyl-sn-glycero-3-phosphoglycerol (n-C16:1) transporter via facilitated diffusion (periplasm)
   2-Acyl-sn-glycero-3-phosphoglycerol (n-C16:1) [periplasm] => 2-Acyl-sn-glycero-3-phosphoglycerol (n-C16:1) [cytosol]
   Genes: lplT [b2835]

32. 2-Acyl-sn-glycero-3-phosphoglycerol (n-C18:0) transporter via facilitated diffusion (periplasm)
   2-Acyl-sn-glycero-3-phosphoglycerol (n-C18:0) [periplasm] => 2-Acyl-sn-glycero-3-phosphoglycerol (n-C18:0) [cytosol]
   Genes: lplT [b2835]

33. 2-Acyl-sn-glycero-3-phosphoglycerol (n-C18:1) transporter via facilitated diffusion (periplasm)
   2-Acyl-sn-glycero-3-phosphoglycerol (n-C18:1) [periplasm] => 2-Acyl-sn-glycero-3-phosphoglycerol (n-C18:1) [cytosol]
   Genes: lplT [b2835]

34. 2-Deoxy-D-glucose transport via PEP:Pyr PTS (periplasm)
   2 Deoxy D glucose [periplasm] + Phosphoenolpyruvate [cytosol] => 2 Deoxy D glucose 6 phosphate [cytosol] + Pyruvate [cytosol]
   Genes: ptsH [b2415] and manX [b1817] and manZ [b1819] and ptsI [b2416] and manY [b1818] Closed in the default model.

35. Pyruvate reversible transport via proton symport (periplasm)
   H+ [periplasm] + Pyruvate [periplasm] <=> H+ [cytosol] + Pyruvate [cytosol]

36. 3-hydroxypropionate transport via proton symport (periplasm)
   3-Hydroxypropanoate [cytosol] + H+ [cytosol] => 3-Hydroxypropanoate [periplasm] + H+ [periplasm]

37. P-aminobenzoyl glutamate:H+ symporter
   4-aminobenzoyl-glutamate [periplasm] + H+ [periplasm] <=> 4-aminobenzoyl-glutamate [cytosol] + H+ [cytosol]
   Genes: abgT [b1336]

38. 4-hydroxybenzoate transport out via antiporter
   4-Hydroxybenzoate [cytosol] + H+ [periplasm] => 4-Hydroxybenzoate [periplasm] + H+ [cytosol]
   Genes: aaeB [b3240] and aaeA [b3241]

39. 5-Dehydro-D-gluconate transport via proton symport, reversible (periplasm)
   5-Dehydro-D-gluconate [periplasm] + H+ [periplasm] <=> 5-Dehydro-D-gluconate [cytosol] + H+ [cytosol]
   Genes: idnT [b4265]

40. 5-Methylthio-D-ribose transport via proton symport (periplasm)
   5-Methylthio-D-ribose [cytosol] + H+ [cytosol] => 5-Methylthio-D-ribose [periplasm] + H+ [periplasm]

41. Acetoacetate transport via proton symport  (periplasm)
   Acetoacetate [periplasm] + H+ [periplasm] <=> Acetoacetate [cytosol] + H+ [cytosol]
   Genes: atoE [b2223]

42. Acetaldehyde reversible transport (periplasm)
   Acetaldehyde [periplasm] <=> Acetaldehyde [cytosol]
   Genes: none (spontaneous)

43. N-Acetyl-D-glucosamine transport via PEP:Pyr PTS  (periplasm)
   N-Acetyl-D-glucosamine [periplasm] + Phosphoenolpyruvate [cytosol] => N-Acetyl-D-glucosamine 6-phosphate [cytosol] + Pyruvate [cytosol]
   Genes: (ptsI [b2416] and crr [b2417] and ptsH [b2415] and ptsG [b1101]) or (ptsH [b2415] and ptsI [b2416] and nagE [b0679]) Closed in the default model.

44. N-acetyl-D-mannosamine transport via PTS  (periplasm)
   N-Acetyl-D-mannosamine [periplasm] + Phosphoenolpyruvate [cytosol] => N-Acetyl-D-mannosamine 6-phosphate [cytosol] + Pyruvate [cytosol]
   Genes: ptsH [b2415] and manY [b1818] and ptsI [b2416] and manX [b1817] and manZ [b1819] Closed in the default model.

45. N-acetylmuramate transport via PEP:Pyr PTS (periplasm)
   N-Acetylmuramate [periplasm] + Phosphoenolpyruvate [cytosol] => N-acetylmuramate 6-phosphate [cytosol] + Pyruvate [cytosol]
   Genes: crr [b2417] and ptsI [b2416] and ptsH [b2415] and murP [b2429] Closed in the default model.

46. N-acetylneuraminate proton symport (periplasm)
   N-Acetylneuraminate [periplasm] + H+ [periplasm] => N-Acetylneuraminate [cytosol] + H+ [cytosol]
   Genes: nanT [b3224]

47. O-Acetyl-L-serine export via facilitated transport
   O-Acetyl-L-serine [cytosol] => O-Acetyl-L-serine [periplasm]
   Genes: eamB [b2578] or eamA [b1533]

48. Acetate reversible transport via proton symport (periplasm)
   Acetate [periplasm] + H+ [periplasm] <=> Acetate [cytosol] + H+ [cytosol]
   Genes: satP [b0010]

49. Na+/Acetate symport (periplasm)
   Acetate [periplasm] + Sodium [periplasm] => Acetate [cytosol] + Sodium [cytosol]
   Genes: actP [b4067]

50. Adenine transport via proton symport (reversible) (periplasm)
   Adenine [periplasm] + H+ [periplasm] <=> Adenine [cytosol] + H+ [cytosol]
   Genes: xanP [b3654] or adeP [b3714] or adeQ [b3664]

51. Adenosine transport in via proton symport (periplasm)
   Adenosine [periplasm] + H+ [periplasm] => Adenosine [cytosol] + H+ [cytosol]
   Genes: nupG [b2964] or nupC [b2393]

52. Adenosine transport in via proton symport (periplasm)
   Adenosine [periplasm] + H+ [periplasm] <=> Adenosine [cytosol] + H+ [cytosol]
   Genes: xapB [b2406]

53. Adenosylcobalamin transport via ABC system (periplasm)
   Adenosylcobalamin [periplasm] + ATP [cytosol] + H2O [cytosol] => Adenosylcobalamin [cytosol] + ADP [cytosol] + H+ [cytosol] + Phosphate [cytosol]
   Genes: btuD [b1709] and btuF [b0158] and btuC [b1711]

54. 2-oxoglutarate reversible transport via symport (periplasm)
   2-Oxoglutarate [periplasm] + H+ [periplasm] <=> 2-Oxoglutarate [cytosol] + H+ [cytosol]
   Genes: kgtP [b2587]

55. D-alanyl-D-alanine (DalaDala) transport via ABC system (periplasm)
   D-Alanyl-D-alanine [periplasm] + ATP [cytosol] + H2O [cytosol] => ADP [cytosol] + D-Alanyl-D-alanine [cytosol] + H+ [cytosol] + Phosphate [cytosol]
   Genes: (dppA [b3544] and dppC [b3542] and dppB [b3543] and dppF [b3540] and dppD [b3541]) or (ddpA [b1487] and ddpB [b1486] and ddpF [b1483] and ddpC [b1485] and ddpD [b1484])

56. Allantoin transport in via proton symport (periplasm)
   Allantoin [periplasm] + H+ [periplasm] <=> Allantoin [cytosol] + H+ [cytosol]
   Genes: allW [b0511]

57. D-allose transport via ABC system (periplasm)
   D-Allose [periplasm] + ATP [cytosol] + H2O [cytosol] => ADP [cytosol] + D-Allose [cytosol] + H+ [cytosol] + Phosphate [cytosol]
   Genes: alsA [b4087] and alsB [b4088] and alsC [b4086]

58. Aerobactin transport via ABC system (periplasm)
   Aerobactin [periplasm] + ATP [cytosol] + H2O [cytosol] => ADP [cytosol] + Aerobactin [cytosol] + H+ [cytosol] + Phosphate [cytosol]
   Genes: fhuC [b0151] and fhuB [b0153] and fhuD [b0152]

59. Arbutin transport via PEP:Pyr PTS (periplasm)
   Arbutin [periplasm] + Phosphoenolpyruvate [cytosol] => Arbutin 6-phosphate [cytosol] + Pyruvate [cytosol]
   Genes: (bglF [b3722] and ptsI [b2416] and ptsH [b2415]) or (ascF [b2715] and ptsI [b2416] and ptsH [b2415]) Closed in the default model.

60. L-ascorbate transport via PEP:Pyr PTS (periplasm)
   L-Ascorbate [periplasm] + Phosphoenolpyruvate [cytosol] => L-ascorbate-6-phosphate [cytosol] + Pyruvate [cytosol]
   Genes: ulaC [b4195] and ulaA [b4193] and ptsH [b2415] and ptsI [b2416] and ulaB [b4194] Closed in the default model.

61. L-asparagine reversible transport via proton symport (periplasm)
   L-Asparagine [periplasm] + H+ [periplasm] <=> L-Asparagine [cytosol] + H+ [cytosol]
   Genes: ansP [b1453]

62. Arsenite efflux via ATP hydrolysis (periplasm), EC 3.6.3.16
   Arsenite [cytosol] + ATP [cytosol] + H2O [cytosol] => ADP [cytosol] + Arsenite [periplasm] + H+ [cytosol] + Phosphate [cytosol]
   Genes: arsB [b3502]

63. L-aspartate transport via ABC system (periplasm), EC 3.6.3.21
   L-Aspartate [periplasm] + ATP [cytosol] + H2O [cytosol] => ADP [cytosol] + L-Aspartate [cytosol] + H+ [cytosol] + Phosphate [cytosol]
   Genes: gltJ [b0654] and gltL [b0652] and gltI [b0655] and gltK [b0653]

64. L-aspartate uptake via facillitated diffusion
   L-Aspartate [periplasm] <=> L-Aspartate [cytosol]
   Genes: dauA [b1206]

65. Succinate:aspartate antiporter (periplasm)
   L-Aspartate [periplasm] + Succinate [cytosol] <=> L-Aspartate [cytosol] + Succinate [periplasm]
   Genes: dcuA [b4138] or dcuB [b4123] or dcuC [b0621]

66. Succinate transport via diffusion in (periplasm)
   Succinate [periplasm] <=> Succinate [cytosol]
   Genes: dauA [b1206]

67. Citrate transport via succinate antiport (periplasm)
   Citrate [periplasm] + Succinate [cytosol] => Citrate [cytosol] + Succinate [periplasm]
   Genes: citT [b0612]

68. Citrate transport out via proton antiport (periplasm)
   Citrate [cytosol] + H+ [periplasm] => Citrate [periplasm] + H+ [cytosol]

69. Succinate transport via proton symport (2 H) (periplasm)
   2 H+ [periplasm] + Succinate [periplasm] => 2 H+ [cytosol] + Succinate [cytosol]
   Genes: dctA [b3528] or satP [b0010]

70. Succinate:fumarate antiporter (periplasm)
   Fumarate [periplasm] + Succinate [cytosol] <=> Fumarate [cytosol] + Succinate [periplasm]
   Genes: dcuB [b4123] or dcuC [b0621] or dcuA [b4138]

71. Fumarate transport via diffusion in (periplasm)
   Fumarate [periplasm] <=> Fumarate [cytosol]
   Genes: dauA [b1206]

72. Succintate transport via proton symport (3 H) (periplasm)
   3 H+ [periplasm] + Succinate [periplasm] => 3 H+ [cytosol] + Succinate [cytosol]
   Genes: dcuB [b4123] or dcuA [b4138]

73. Succinate:malate antiporter (periplasm)
   L-Malate [periplasm] + Succinate [cytosol] <=> L-Malate [cytosol] + Succinate [periplasm]
   Genes: dcuA [b4138] or dcuB [b4123] or dcuC [b0621]

74. L-malate transport out via proton antiport (periplasm)
   H+ [periplasm] + L-Malate [cytosol] => H+ [cytosol] + L-Malate [periplasm]

75. Malate transport via proton symport (2 H) (periplasm)
   2 H+ [periplasm] + L-Malate [periplasm] => 2 H+ [cytosol] + L-Malate [cytosol]
   Genes: dctA [b3528]

76. Malate transport via proton symport (3 H) (periplasm)
   3 H+ [periplasm] + L-Malate [periplasm] => 3 H+ [cytosol] + L-Malate [cytosol]
   Genes: dcuB [b4123] or dcuA [b4138]

77. Succinate:D-tartrate antiporter (periplasm)
   Succinate [cytosol] + D-tartrate [periplasm] <=> Succinate [periplasm] + D-tartrate [cytosol]
   Genes: dcuB [b4123]

78. Tartrate/succinate antiporter (periplasm)
   Succinate [cytosol] + L-tartrate [periplasm] <=> Succinate [periplasm] + L-tartrate [cytosol]
   Genes: ttdT [b3063]

79. Aspartate transport via proton symport (2 H) (periplasm)
   L-Aspartate [periplasm] + 2 H+ [periplasm] => L-Aspartate [cytosol] + 2 H+ [cytosol]
   Genes: dctA [b3528]

80. L-asparate transport via proton symport (3 H) (periplasm)
   L-Aspartate [periplasm] + 3 H+ [periplasm] => L-Aspartate [cytosol] + 3 H+ [cytosol]
   Genes: dcuA [b4138] or dcuB [b4123]

81. L-aspartate transport in via proton symport (periplasm)
   L-Aspartate [periplasm] + H+ [periplasm] => L-Aspartate [cytosol] + H+ [cytosol]
   Genes: gltP [b4077]

82. Beta-alanine transport in via proton symport (periplasm)
   Beta-Alanine [periplasm] + H+ [periplasm] => Beta-Alanine [cytosol] + H+ [cytosol]
   Genes: cycA [b4208]

83. Biotin transport via proton symport (periplasm)
   Biotin [periplasm] + H+ [periplasm] => Biotin [cytosol] + H+ [cytosol]

84. Butanesulfonate transport via ABC system (periplasm)
   ATP [cytosol] + Butanesulfonate [periplasm] + H2O [cytosol] => ADP [cytosol] + Butanesulfonate [cytosol] + H+ [cytosol] + Phosphate [cytosol]
   Genes: (ssuC [b0934] and ssuB [b0933] and ssuA [b0936]) or (tauB [b0366] and tauA [b0365] and tauC [b0367])

85. Butyrate transport via proton symport, reversible (periplasm)
   Butyrate (n-C4:0) [periplasm] + H+ [periplasm] <=> Butyrate (n-C4:0) [cytosol] + H+ [cytosol]
   Genes: atoE [b2223]

86. Cobinamide transport via ABC system (uptake, periplasm), EC 3.6.3.33
   ATP [cytosol] + Cobinamide [periplasm] + H2O [cytosol] => ADP [cytosol] + Cobinamide [cytosol] + H+ [cytosol] + Phosphate [cytosol]
   Genes: btuC [b1711] and btuF [b0158] and btuD [b1709]

87. Cob(1)alamin transport via ABC system (periplasm), EC 3.6.3.33
   ATP [cytosol] + Cob(I)alamin [periplasm] + H2O [cytosol] => ADP [cytosol] + Cob(I)alamin [cytosol] + H+ [cytosol] + Phosphate [cytosol]
   Genes: btuD [b1709] and btuF [b0158] and btuC [b1711]

88. Cellobiose transport via PEPPyr PTS
   Cellobiose [extracellular space] + Phosphoenolpyruvate [cytosol] => 6-Phospho-beta-D-glucosyl-(1,4)-D-glucose [cytosol] + Pyruvate [cytosol]
   Genes: (ascF [b2715] and ptsI [b2416] and ptsH [b2415]) or (ptsI [b2416] and (chbB [b1738] and chbC [b1737] and chbA [b1736]) and ptsH [b2415]) Closed in the default model.

89. L-Cysteinylglycine (Cys-Gly) transport via ABC system (periplasm)
   ATP [cytosol] + Cys Gly [periplasm] + H2O [cytosol] => ADP [cytosol] + Cys Gly [cytosol] + H+ [cytosol] + Phosphate [cytosol]
   Genes: dppA [b3544] and dppC [b3542] and dppB [b3543] and dppF [b3540] and dppD [b3541]

90. Methane Transport(periplasm)
   Methane [cytosol] => Methane [periplasm]

91. Cholate transport via proton antiport
   Cholate c [cytosol] + H+ [periplasm] => Cholate c [periplasm] + H+ [cytosol]
   Genes: mdtM [b4337]

92. Chitobiose transport via PEP:Pyr PTS (periplasm)
   N,N'-diacetylchitobiose [periplasm] + Phosphoenolpyruvate [cytosol] => Diacetylchitobiose-6-phosphate [cytosol] + Pyruvate [cytosol]
   Genes: (chbB [b1738] and chbC [b1737] and chbA [b1736]) and ptsH [b2415] and ptsI [b2416] Closed in the default model.

93. CO2 transporter via diffusion (periplasm)
   CO2 [periplasm] <=> CO2 [cytosol]
   Genes: none (spontaneous)

94. Coprogen transport via ABC system (periplasm)
   ATP [cytosol] + Coprogen [periplasm] + H2O [cytosol] => ADP [cytosol] + Coprogen [cytosol] + H+ [cytosol] + Phosphate [cytosol]
   Genes: fhuC [b0151] and fhuB [b0153] and fhuD [b0152]

95. L-carnitine transport via ABC system (periplasm)
   ATP [cytosol] + L-Carnitine [periplasm] + H2O [cytosol] => ADP [cytosol] + L-Carnitine [cytosol] + H+ [cytosol] + Phosphate [cytosol]
   Genes: proX [b2679] and proV [b2677] and proW [b2678]

96. L-carnitine outward transport (H+ antiport)
   L-Carnitine [periplasm] + H+ [periplasm] <=> L-Carnitine [cytosol] + H+ [cytosol]
   Genes: proP [b4111]

97. Carnitine/butyrobetaine antiporter (periplasm)
   L-Carnitine [periplasm] + Gamma-butyrobetaine [cytosol] => L-Carnitine [cytosol] + Gamma-butyrobetaine [periplasm]
   Genes: caiT [b0040]

98. Cytosine transport in via proton symport (periplasm)
   Cytosine [periplasm] + H+ [periplasm] => Cytosine [cytosol] + H+ [cytosol]
   Genes: codB [b0336]

99. Crotonobetaine transport via ABC system (periplasm)
   ATP [cytosol] + Crotonobetaine [periplasm] + H2O [cytosol] => ADP [cytosol] + Crotonobetaine [cytosol] + H+ [cytosol] + Phosphate [cytosol]
   Genes: proW [b2678] and proV [b2677] and proX [b2679]

100. Cronobetaine outward transport (H+ antiport)
   Crotonobetaine [periplasm] + H+ [periplasm] <=> Crotonobetaine [cytosol] + H+ [cytosol]
   Genes: proP [b4111]

101. Copper transport out via permease (no H+)
   Cu+ [cytosol] => Cu+ [periplasm]
   Genes: mscL [b3291] or mscK [b0465] or ynaI [b1330] or ybdG [b0577] or mscM [b4159] or mscS [b2924] or ybiO [b0808]

102. Cyanate transport via proton symport (periplasm)
   Cyanate [periplasm] + H+ [periplasm] => Cyanate [cytosol] + H+ [cytosol]
   Genes: cynX [b0341]

103. D-cysteine uptake via ABC system (periplasm)
   ATP [cytosol] + D-Cysteine [periplasm] + H2O [cytosol] => ADP [cytosol] + D-Cysteine [cytosol] + H+ [cytosol] + Phosphate [cytosol]

104. Cystine efflux transport
   L Cystine [cytosol] => L Cystine [periplasm]
   Genes: yijE [b3943]

105. Cytidine transport in via proton symport (periplasm)
   Cytidine [periplasm] + H+ [periplasm] => Cytidine [cytosol] + H+ [cytosol]
   Genes: nupC [b2393] or nupG [b2964]

106. Cytidine transport in via proton symport (periplasm)
   Cytidine [periplasm] + H+ [periplasm] <=> Cytidine [cytosol] + H+ [cytosol]
   Genes: xapB [b2406]

107. Deoxyadenosine transport in via proton symport (periplasm)
   Deoxyadenosine [periplasm] + H+ [periplasm] => Deoxyadenosine [cytosol] + H+ [cytosol]
   Genes: nupC [b2393] or nupG [b2964]

108. D-alanine transport in via proton symport (periplasm)
   D-Alanine [periplasm] + H+ [periplasm] => D-Alanine [cytosol] + H+ [cytosol]
   Genes: cycA [b4208]

109. M-diaminopimelic acid ABC transport (periplasm)
   Meso-2,6-Diaminoheptanedioate [periplasm] + ATP [cytosol] + H2O [cytosol] => Meso-2,6-Diaminoheptanedioate [cytosol] + ADP [cytosol] + H+ [cytosol] + Phosphate [cytosol]

110. Deoxycytidine transport in via proton symport (periplasm)
   Deoxycytidine [periplasm] + H+ [periplasm] => Deoxycytidine [cytosol] + H+ [cytosol]
   Genes: nupC [b2393] or nupG [b2964]

111. 2-dehydro-3-deoxy-D-gluconate transport via proton symport, reversible (periplasm)
   2-Dehydro-3-deoxy-D-gluconate [periplasm] + H+ [periplasm] <=> 2-Dehydro-3-deoxy-D-gluconate [cytosol] + H+ [cytosol]
   Genes: kdgT [b3909]

112. Deoxyguanosine transport in via proton symport (periplasm)
   Deoxyguanosine [periplasm] + H+ [periplasm] => Deoxyguanosine [cytosol] + H+ [cytosol]
   Genes: nupG [b2964]

113. Dihydroxyacetone transport via facilitated diffusion (periplasm)
   Dihydroxyacetone [periplasm] <=> Dihydroxyacetone [cytosol]

114. 2,3-dihydroxypropane 1-sulfonate transporter
   2,3-Dihydroxypropane-1-sulfonate [cytosol] => 2,3-Dihydroxypropane-1-sulfonate [periplasm]
   Genes: yihP [b3877]

115. Deoxyinosine transport in via proton symport (periplasm)
   Deoxyinosine [periplasm] + H+ [periplasm] => Deoxyinosine [cytosol] + H+ [cytosol]
   Genes: nupG [b2964]

116. Dimethyl sulfoxide transport via diffusion (periplasm)
   Dimethyl sulfoxide [periplasm] <=> Dimethyl sulfoxide [cytosol]
   Genes: none (spontaneous)

117. D-serine transport in via proton symport (periplasm)
   H+ [periplasm] + D-Serine [periplasm] => H+ [cytosol] + D-Serine [cytosol]
   Genes: cycA [b4208]

118. Deoxyuridine transport in via proton symport (periplasm)
   Deoxyuridine [periplasm] + H+ [periplasm] => Deoxyuridine [cytosol] + H+ [cytosol]
   Genes: nupC [b2393] or nupG [b2964]

119. D-xylonate reversible tranposrt (periplasm)
   D-Xylonate [periplasm] <=> D-Xylonate [cytosol]

120. D-lactate transport via proton symport (periplasm)
   H+ [periplasm] + D-Lactate [periplasm] <=> H+ [cytosol] + D-Lactate [cytosol]
   Genes: lldP [b3603] or glcA [b2975]

121. Ethanolamine transport in via proton symport
   Ethanolamine [periplasm] + H+ [periplasm] => Ethanolamine [cytosol] + H+ [cytosol]

122. Ethanesulfonate transport via ABC system (periplasm)
   ATP [cytosol] + Ethanesulfonate [periplasm] + H2O [cytosol] => ADP [cytosol] + Ethanesulfonate [cytosol] + H+ [cytosol] + Phosphate [cytosol]
   Genes: ssuC [b0934] and ssuB [b0933] and ssuA [b0936]

123. Ethanol reversible transport via diffusion (periplasm)
   Ethanol [periplasm] <=> Ethanol [cytosol]
   Genes: none (spontaneous)

124. Fructose-6-phosphate transport via phosphate antiport (periplasm)
   D-Fructose 6-phosphate [periplasm] + 2 Phosphate [cytosol] => D-Fructose 6-phosphate [cytosol] + 2 Phosphate [periplasm]
   Genes: uhpT [b3666]

125. FAD transporter, periplasm
   FAD [cytosol] => FAD [periplasm]
   Genes: yeeO [b1985]

126. Formaldehyde transport via diffusion (periplasm)
   Formaldehyde [periplasm] <=> Formaldehyde [cytosol]
   Genes: none (spontaneous)

127. Enterochelin transport (secretion)
   Enterochelin [cytosol] + H+ [periplasm] => Enterochelin [periplasm] + H+ [cytosol]
   Genes: entS [b0591]

128. FMN transporter, periplasm
   FMN [cytosol] => FMN [periplasm]
   Genes: yeeO [b1985]

129. Fructoselysine transport via proton symport (periplasm)
   Fructoselysine [periplasm] + H+ [periplasm] => Fructoselysine [cytosol] + H+ [cytosol]
   Genes: frlA [b3370]